Transport in an organism or community that the file does not name (part 2 of 2)
Subsystem of nvulgaris (SophiaSantos/DesignOptimizationMicrobialCommunities), a genome-scale metabolic model of an organism or community that the file does not name. It holds 208 reactions.
The model file names no subsystems; reactions are grouped by the subsystem or pathway that their identifiers have in BiGG, VMH, KEGG or MetaCyc, so a group may be only a fragment of its pathway.

102. 1.04-Phospho-L-aspartate(ext)<=>1.04-Phospho-L-aspartate(perip) (TI0001977_EXTMEM__outme)
   4pasp 4-Phospho-L-aspartate [extracellular] ⇌ 4pasp 4-Phospho-L-aspartate [periplasmic]

103. 1.0L-Serine(ext)<=>1.0L-Serine(perip) (TI0000054_EXTMEM__outme)
   ser L L-Serine [extracellular] ⇌ ser L L-Serine [periplasmic]

104. 1.0H2O(cytop)+1.0ATP(cytop)+1.0L-Serine(perip)=>1.0ADP(cytop)+1.0Orthophosphate(cytop)+1.0L-Serine(cytop) (TO3001095_CYTMEM__cytmem)
   ser L L-Serine [periplasmic] + atp ATP [CYTOPLASMIC] + H2O [CYTOPLASMIC] → ser L L-Serine [CYTOPLASMIC] + adp ADP [CYTOPLASMIC] + pi Orthophosphate [CYTOPLASMIC]

105. 1.0L-Serine(cytop)=>1.0L-Serine(perip) (TI0000054_CYTMEM__cytmem)
   ser L L-Serine [CYTOPLASMIC] → ser L L-Serine [periplasmic]

106. 1.0N-Acetylornithine(cytop)=>1.0N-Acetylornithine(perip) (TI0000342_CYTMEM__cytmem)
   acorn N-Acetylornithine [CYTOPLASMIC] → acorn N-Acetylornithine [periplasmic]

107. 1.0N-Acetylornithine(ext)<=>1.0N-Acetylornithine(perip) (TI0000342_EXTMEM__outme)
   acorn N-Acetylornithine [extracellular] ⇌ acorn N-Acetylornithine [periplasmic]

108. 1.0UroporphyrinogenIII(perip)<=>1.0UroporphyrinogenIII(ext) (TO3002150_EXTMEM__outme)
   uppg3_Uroporphyrinogen III_C40H44N4O16 [periplasmic] ⇌ uppg3_Uroporphyrinogen III_C40H44N4O16 [extracellular]

109. 1.0meso-2,6-Diaminoheptanedioate(cytop)=>1.0meso-2,6-Diaminoheptanedioate(perip) (TI0000516_CYTMEM__cytmem)
   26dap M meso-2,6-Diaminoheptanedioate [CYTOPLASMIC] → 26dap M meso-2,6-Diaminoheptanedioate [periplasmic]

110. 1.0meso-2,6-Diaminoheptanedioate(ext)<=>1.0meso-2,6-Diaminoheptanedioate(perip) (TI0000516_EXTMEM__outme)
   26dap M meso-2,6-Diaminoheptanedioate [extracellular] ⇌ 26dap M meso-2,6-Diaminoheptanedioate [periplasmic]

111. 1.0Ammonia(ext)<=>1.0Ammonia(cytop) (TR0000140_EXTMEM__outme)
   nh4 Ammonia [extracellular] ⇌ nh4 Ammonia [CYTOPLASMIC]

112. 1.0N-Carbamoyl-L-aspartate(cytop)=>1.0N-Carbamoyl-L-aspartate(perip) (TI0000343_CYTMEM__cytmem)
   cbasp N-Carbamoyl-L-aspartate [CYTOPLASMIC] → cbasp N-Carbamoyl-L-aspartate [periplasmic]

113. 1.0N-Carbamoyl-L-aspartate(ext)<=>1.0N-Carbamoyl-L-aspartate(perip) (TI0000343_EXTMEM__outme)
   cbasp N-Carbamoyl-L-aspartate [extracellular] ⇌ cbasp N-Carbamoyl-L-aspartate [periplasmic]

114. 1.0H2O(cytop)+1.0ATP(cytop)+1.0Phosphatidylethanolamine(cytop)=>1.0ADP(cytop)+1.0Orthophosphate(cytop)+1.0Phosphatidylethanolamine(perip) (TI3000282_CYTMEM__cytmem)
   pe hs Phosphatidylethanolamine C7H12NO8P(P2C18H32N4O12) [CYTOPLASMIC] + atp ATP [CYTOPLASMIC] + H2O [CYTOPLASMIC] → pe hs Phosphatidylethanolamine C7H12NO8P(P2C18H32N4O12) [periplasmic] + adp ADP [CYTOPLASMIC] + pi Orthophosphate [CYTOPLASMIC]

115. 1.0CO2(ext)<=>1.0CO2(cytop) (TR0000011_EXTMEM__outme)
   co2 CO2 [extracellular] ⇌ co2 CO2 [CYTOPLASMIC]

116. 1.0Ethanol(ext)<=>1.0Ethanol(cytop) (TR0000469_EXTMEM__outme)
   etoh Ethanol [extracellular] ⇌ etoh Ethanol [CYTOPLASMIC]

117. 1.01-(5\'-Phosphoribosyl)-5-amino-4-imidazolecarboxamide(perip)<=>1.01-(5\'-Phosphoribosyl)-5-amino-4-imidazolecarboxamide(ext) (TR0002851_EXTMEM__outme)
   aicar 1-(5-Phosphoribosyl)-5-amino-4-imidazolecarboxamide [periplasmic] ⇌ aicar 1-(5-Phosphoribosyl)-5-amino-4-imidazolecarboxamide [extracellular]

118. 1.0Di[3-deoxy-D-manno-octulosonyl]-lipidA(ext)<=>1.0Di[3-deoxy-D-manno-octulosonyl]-lipidA(perip) (TI0003587_EXTMEM__outme)
   lipa_Di[3-deoxy-D-manno-octulosonyl]-lipid A_C110H202N2O39P2 [extracellular] ⇌ lipa_Di[3-deoxy-D-manno-octulosonyl]-lipid A_C110H202N2O39P2 [periplasmic]

119. 1.0Di[3-deoxy-D-manno-octulosonyl]-lipidA(perip)<=>1.0Di[3-deoxy-D-manno-octulosonyl]-lipidA(cytop) (TR0003587_CYTMEM__cytmem)
   lipa_Di[3-deoxy-D-manno-octulosonyl]-lipid A_C110H202N2O39P2 [periplasmic] ⇌ lipa_Di[3-deoxy-D-manno-octulosonyl]-lipid A_C110H202N2O39P2 [CYTOPLASMIC]

120. 1.0Di[3-deoxy-D-manno-octulosonyl]-lipidA(cytop)+1.0H2O(cytop)+1.0ATP(cytop)=>1.0Di[3-deoxy-D-manno-octulosonyl]-lipidA(perip)+1.0ADP(cytop)+1.0Orthophosphate(cytop) (TI3000101_CYTMEM__cytmem)
   atp ATP [CYTOPLASMIC] + lipa_Di[3-deoxy-D-manno-octulosonyl]-lipid A_C110H202N2O39P2 [CYTOPLASMIC] + H2O [CYTOPLASMIC] → adp ADP [CYTOPLASMIC] + pi Orthophosphate [CYTOPLASMIC] + lipa_Di[3-deoxy-D-manno-octulosonyl]-lipid A_C110H202N2O39P2 [periplasmic]

121. Di[3-deoxy-D-manno-octulosonyl]-lipidA+ADP-L-glycero-beta-D-manno-heptose=>heptosyl-Kdo2-lipidA+ADP+6H+ (RfaC_K02841__waaC__C4__cytop)
   adphep LD ADP-L-glycero-beta-D-manno-heptose [periplasmic] + lipa_Di[3-deoxy-D-manno-octulosonyl]-lipid A_C110H202N2O39P2 [periplasmic] → adp ADP [CYTOPLASMIC] + X08737_heptosyl-Kdo2-lipid A_C117H208N2O45P2 [CYTOPLASMIC] + 6 h H+ [CYTOPLASMIC]

122. 1.0N-(5\'-Phospho-D-1\'-ribulosylformimino)-5-amino-1-(5\'\'-phospho-D-ribosyl)-4-imidazolecarboxamide(perip)<=>1.0N-(5\'-Phospho-D-1\'-ribulosylformimino)-5-amino-1-(5\'\'-phospho-D-ribosyl)-4-imidazolecarboxamide(cytop) (TR0002991_CYTMEM__cytmem)
   prlp N-(5-Phospho-D-1-ribulosylformimino)-5-amino-1-(5-phospho-D-ribosyl)-4-imidazolecarboxamide [periplasmic] ⇌ prlp N-(5-Phospho-D-1-ribulosylformimino)-5-amino-1-(5-phospho-D-ribosyl)-4-imidazolecarboxamide [CYTOPLASMIC]

123. 1.0Protoporphyrin(perip)<=>1.0Protoporphyrin(ext) (TO3002162_EXTMEM__outme)
   ppp9 Protoporphyrin [periplasmic] ⇌ ppp9 Protoporphyrin [extracellular]

124. 1.0Carbamate(cytop)=>1.0Carbamate(perip) (TI0001101_CYTMEM__cytmem)
   cbm Carbamate [CYTOPLASMIC] → cbm Carbamate [periplasmic]

125. 1.0Carbamate(ext)<=>1.0Carbamate(perip) (TI0001101_EXTMEM__outme)
   cbm Carbamate [extracellular] ⇌ cbm Carbamate [periplasmic]

126. 1.02-Acyl-sn-glycero-3-phosphoethanolamine(perip)<=>1.02-Acyl-sn-glycero-3-phosphoethanolamine(ext) (TO0003557_EXTMEM__outme)
   C05973 2-Acyl-sn-glycero-3-phosphoethanolamine C6H13NO7P(P1C9H16N2O6) [periplasmic] ⇌ C05973 2-Acyl-sn-glycero-3-phosphoethanolamine C6H13NO7P(P1C9H16N2O6) [extracellular]

127. 1.0Hexadecanoicacid(perip)+1.0ATP(cytop)+1.0CoA(cytop)=>1.0Diphosphate(cytop)+1.0Palmitoyl-CoA(cytop)+1.0AMP(cytop) (TZ5900021_CYTMEM__cytmem)
   hdca_Hexadecanoic acid_C16H32O2 [periplasmic] + coa CoA [CYTOPLASMIC] + atp ATP [CYTOPLASMIC] → ppi Diphosphate [CYTOPLASMIC] + pmtcoa Palmitoyl-CoA [CYTOPLASMIC] + amp AMP [CYTOPLASMIC]

128. 1.0Diphosphate(cytop)<=>1.0Diphosphate(perip) (TR0000012_CYTMEM__cytmem)
   ppi Diphosphate [CYTOPLASMIC] ⇌ ppi Diphosphate [periplasmic]

129. 1.0Diphosphate(ext)<=>1.0Diphosphate(perip) (TR0000012_EXTMEM__outme)
   ppi Diphosphate [extracellular] ⇌ ppi Diphosphate [periplasmic]

130. 1.0L-Leucine(cytop)=>1.0L-Leucine(perip) (TI0000107_CYTMEM__cytmem)
   leu L L-Leucine [CYTOPLASMIC] → leu L L-Leucine [periplasmic]

131. 1.04-Methyl-2-oxopentanoate(ext)<=>1.04-Methyl-2-oxopentanoate(ext) (TO1000200_EXTMEM__outme)
   4mop 4-Methyl-2-oxopentanoate [periplasmic] ⇌ 4mop 4-Methyl-2-oxopentanoate [extracellular]

132. 1.0S-Adenosyl-L-methionine(cytop)=>1.0S-Adenosyl-L-methionine(perip) (TI0000017_CYTMEM__cytmem)
   amet S-Adenosyl-L-methionine [CYTOPLASMIC] → amet S-Adenosyl-L-methionine [periplasmic]

133. 1.0L-Cysteine(ext)<=>1.0L-Cysteine(perip) (TI0000084_EXTMEM__outme)
   cys L L-Cysteine [extracellular] ⇌ cys L L-Cysteine [periplasmic]

134. 1.0L-Cysteine(perip)+1.0H2O(cytop)+1.0ATP(cytop)=>1.0L-Cysteine(cytop)+1.0ADP(cytop)+1.0Orthophosphate(cytop) (TO3001092_CYTMEM__cytmem)
   cys L L-Cysteine [periplasmic] + atp ATP [CYTOPLASMIC] + H2O [CYTOPLASMIC] → cys L L-Cysteine [CYTOPLASMIC] + adp ADP [CYTOPLASMIC] + pi Orthophosphate [CYTOPLASMIC]

135. 1.0L-Cysteine(cytop)=>1.0L-Cysteine(perip) (TI0000084_CYTMEM__cytmem)
   cys L L-Cysteine [CYTOPLASMIC] → cys L L-Cysteine [periplasmic]

136. 1.0LL-2,6-Diaminoheptanedioate(ext)<=>1.0LL-2,6-Diaminoheptanedioate(perip) (TI0000504_EXTMEM__outme)
   26dap LL LL-2,6-Diaminoheptanedioate [extracellular] ⇌ 26dap LL LL-2,6-Diaminoheptanedioate [periplasmic]

137. 1.0L-Homoserine(cytop)=>1.0L-Homoserine(perip) (TI0000227_CYTMEM__cytmem)
   hom L L-Homoserine [CYTOPLASMIC] → hom L L-Homoserine [periplasmic]

138. 1.0L-Homoserine(ext)<=>1.0L-Homoserine(perip) (TI0000227_EXTMEM__outme)
   hom L L-Homoserine [extracellular] ⇌ hom L L-Homoserine [periplasmic]

139. 1.0L-Homocysteine(ext)<=>1.0L-Homocysteine(perip) (TI0000135_EXTMEM__outme)
   hcys L L-Homocysteine [extracellular] ⇌ hcys L L-Homocysteine [periplasmic]

140. 1.02-Acyl-sn-glycero-3-phosphoethanolamine(perip)=>1.02-Acyl-sn-glycero-3-phosphoethanolamine(cytop) (TO0003557_CYTMEM__cytmem)
   C05973 2-Acyl-sn-glycero-3-phosphoethanolamine C6H13NO7P(P1C9H16N2O6) [periplasmic] → C05973 2-Acyl-sn-glycero-3-phosphoethanolamine C6H13NO7P(P1C9H16N2O6) [CYTOPLASMIC]

141. 1.0Urea(perip)<=>1.0Urea(ext) (TR0000073_EXTMEM__outme)
   urea Urea [periplasmic] ⇌ urea Urea [extracellular]

142. 1.0O-Phospho-L-homoserine(cytop)=>1.0O-Phospho-L-homoserine(perip) (TI0000809_CYTMEM__cytmem)
   phom O-Phospho-L-homoserine [CYTOPLASMIC] → phom O-Phospho-L-homoserine [periplasmic]

143. 1.0O-Phospho-L-homoserine(ext)<=>1.0O-Phospho-L-homoserine(perip) (TI0000809_EXTMEM__outme)
   phom O-Phospho-L-homoserine [extracellular] ⇌ phom O-Phospho-L-homoserine [periplasmic]

144. 1.0L-Glutamate5-semialdehyde(ext)<=>1.0L-Glutamate5-semialdehyde(perip) (TI0000858_EXTMEM__outme)
   glu5sa_L-Glutamate 5-semialdehyde_C5H9NO3 [extracellular] ⇌ glu5sa_L-Glutamate 5-semialdehyde_C5H9NO3 [periplasmic]

145. 1.01-(5\'-Phosphoribosyl)-5-amino-4-imidazolecarboxamide(perip)<=>1.01-(5\'-Phosphoribosyl)-5-amino-4-imidazolecarboxamide(cytop) (TR0002851_CYTMEM__cytmem)
   aicar 1-(5-Phosphoribosyl)-5-amino-4-imidazolecarboxamide [periplasmic] ⇌ aicar 1-(5-Phosphoribosyl)-5-amino-4-imidazolecarboxamide [CYTOPLASMIC]

146. 1.0D-Alanine(ext)<=>1.0D-Alanine(perip) (TI0000117_EXTMEM__outme)
   ala D D-Alanine [extracellular] ⇌ ala D D-Alanine [periplasmic]

147. 1.0L-Tryptophan(ext)<=>1.0L-Tryptophan(perip) (TI0000065_EXTMEM__outme)
   trp L L-Tryptophan [extracellular] ⇌ trp L L-Tryptophan [periplasmic]

148. 1.0H2O(cytop)+1.0ATP(cytop)+1.0L-Tryptophan(perip)=>1.0ADP(cytop)+1.0Orthophosphate(cytop)+1.0L-Tryptophan(cytop) (TO3000333_CYTMEM__cytmem)
   atp ATP [CYTOPLASMIC] + H2O [CYTOPLASMIC] + trp L L-Tryptophan [periplasmic] → adp ADP [CYTOPLASMIC] + trp L L-Tryptophan [CYTOPLASMIC] + pi Orthophosphate [CYTOPLASMIC]

149. 1.0L-Tryptophan(cytop)=>1.0L-Tryptophan(perip) (TI0000065_CYTMEM__cytmem)
   trp L L-Tryptophan [CYTOPLASMIC] → trp L L-Tryptophan [periplasmic]

150. 1.0Thiosulfate(ext)<=>1.0Thiosulfate(perip) (TR0000268_EXTMEM__outme)
   tsul Thiosulfate [extracellular] ⇌ tsul Thiosulfate [periplasmic]

151. 1.0Thiosulfate(cytop)<=>1.0Thiosulfate(perip) (TR0000268_CYTMEM__cytmem)
   tsul Thiosulfate [CYTOPLASMIC] ⇌ tsul Thiosulfate [periplasmic]

152. 1.0H2O(cytop)+1.0Phosphatidylserine(cytop)+1.0ATP(cytop)=>1.0Phosphatidylserine(perip)+1.0ADP(cytop)+1.0Orthophosphate(cytop) (TI3000293_CYTMEM__cytmem)
   ps cho Phosphatidylserine C8H12NO10P(P2C18H32N4O12) [CYTOPLASMIC] + atp ATP [CYTOPLASMIC] + H2O [CYTOPLASMIC] → adp ADP [CYTOPLASMIC] + pi Orthophosphate [CYTOPLASMIC] + ps cho Phosphatidylserine C8H12NO10P(P2C18H32N4O12) [periplasmic]

153. 1.0Phosphatidylserine(ext)<=>1.0Phosphatidylserine(perip) (TI3000293_EXTMEM__outme)
   ps cho Phosphatidylserine C8H12NO10P(P2C18H32N4O12) [extracellular] ⇌ ps cho Phosphatidylserine C8H12NO10P(P2C18H32N4O12) [periplasmic]

154. 1.02-Acyl-sn-glycero-3-phosphocholine(perip)<=>1.02-Acyl-sn-glycero-3-phosphocholine(ext) (TO0002603_EXTMEM__outme)
   C04233 2-Acyl-sn-glycero-3-phosphocholine C9H20NO7P(P1C9H16N2O6) [periplasmic] ⇌ C04233 2-Acyl-sn-glycero-3-phosphocholine C9H20NO7P(P1C9H16N2O6) [extracellular]

155. 1.0Nitrate(ext)<=>1.0Nitrate(perip) (TR0000209_EXTMEM__outme)
   no3 Nitrate [extracellular] ⇌ no3 Nitrate [periplasmic]

156. 1.0Nitrite(cytop)<=>1.0Nitrite(perip) (TR0000075_CYTMEM__cytmem)
   no2 Nitrite [CYTOPLASMIC] ⇌ no2 Nitrite [periplasmic]

157. 1.0Nitrite(ext)<=>1.0Nitrite(perip) (TR0000075_EXTMEM__outme)
   no2 Nitrite [periplasmic] → no2 Nitrite [extracellular]

158. 1.0L-Homocysteine(cytop)=>1.0L-Homocysteine(perip) (TI0000135_CYTMEM__cytmem)
   hcys L L-Homocysteine [CYTOPLASMIC] → hcys L L-Homocysteine [periplasmic]

159. 1.0LL-2,6-Diaminoheptanedioate(cytop)=>1.0LL-2,6-Diaminoheptanedioate(perip) (TI0000504_CYTMEM__cytmem)
   26dap LL LL-2,6-Diaminoheptanedioate [CYTOPLASMIC] → 26dap LL LL-2,6-Diaminoheptanedioate [periplasmic]

160. 1.0Betaine(perip)<=>1.0Betaine(ext) (TO3000338_EXTMEM__outme)
   glyb Betaine [periplasmic] ⇌ glyb Betaine [extracellular]

161. 1.0Glycine(ext)<=>1.0Glycine(perip) (TI0000033_EXTMEM__outme)
   gly Glycine [extracellular] ⇌ gly Glycine [periplasmic]

162. 1.0H2O(cytop)+1.0ATP(cytop)+1.0Glycine(perip)=>1.0Glycine(cytop)+1.0ADP(cytop)+1.0Orthophosphate(cytop) (TO3001096_CYTMEM__cytmem)
   gly Glycine [periplasmic] + atp ATP [CYTOPLASMIC] + H2O [CYTOPLASMIC] → gly Glycine [CYTOPLASMIC] + adp ADP [CYTOPLASMIC] + pi Orthophosphate [CYTOPLASMIC]

163. 1.0Glycine(cytop)=>1.0Glycine(perip) (TI0000033_CYTMEM__cytmem)
   gly Glycine [CYTOPLASMIC] → gly Glycine [periplasmic]

164. 1.0D-Glutamate(ext)<=>1.0D-Glutamate(perip) (TI0000186_EXTMEM__outme)
   glu D D-Glutamate [extracellular] ⇌ glu D D-Glutamate [periplasmic]

165. 1.0L-Citrulline(cytop)=>1.0L-Citrulline(perip) (TI0000274_CYTMEM__cytmem)
   citr L L-Citrulline [CYTOPLASMIC] → citr L L-Citrulline [periplasmic]

166. 1.0L-Citrulline(ext)<=>1.0L-Citrulline(perip) (TI0000274_EXTMEM__outme)
   citr L L-Citrulline [extracellular] ⇌ citr L L-Citrulline [periplasmic]

167. 1.0L-Glutamine(ext)<=>1.0L-Glutamine(perip) (TI0000053_EXTMEM__outme)
   gln L L-Glutamine [extracellular] ⇌ gln L L-Glutamine [periplasmic]

168. 1.0H2O(cytop)+1.0ATP(cytop)+1.0L-Glutamine(perip)=>1.0ADP(cytop)+1.0Orthophosphate(cytop)+1.0L-Glutamine(cytop) (TO3001091_CYTMEM__cytmem)
   gln L L-Glutamine [periplasmic] + atp ATP [CYTOPLASMIC] + H2O [CYTOPLASMIC] → gln L L-Glutamine [CYTOPLASMIC] + adp ADP [CYTOPLASMIC] + pi Orthophosphate [CYTOPLASMIC]

169. 1.0L-Glutamine(cytop)=>1.0L-Glutamine(perip) (TI0000053_CYTMEM__cytmem)
   gln L L-Glutamine [CYTOPLASMIC] → gln L L-Glutamine [periplasmic]

170. 1.01-(5\'-Phosphoribosyl)-5-formamido-4-imidazolecarboxamide(perip)<=>1.01-(5\'-Phosphoribosyl)-5-formamido-4-imidazolecarboxamide(ext) (TR0002884_EXTMEM__outme)
   fprica 1-(5-Phosphoribosyl)-5-formamido-4-imidazolecarboxamide [periplasmic] ⇌ fprica 1-(5-Phosphoribosyl)-5-formamido-4-imidazolecarboxamide [extracellular]

171. 1.0H2O(cytop)+1.0L-Proline(cytop)+1.0ATP(cytop)=>1.0ADP(cytop)+1.0L-Proline(perip)+1.0Orthophosphate(cytop) (TI3002056_CYTMEM__cytmem)
   atp ATP [CYTOPLASMIC] + H2O [CYTOPLASMIC] + pro L L-Proline [CYTOPLASMIC] → adp ADP [CYTOPLASMIC] + pro L L-Proline [periplasmic] + pi Orthophosphate [CYTOPLASMIC]

172. 1.0L-Proline(ext)<=>1.0L-Proline(perip) (TI0000129_EXTMEM__outme)
   pro L L-Proline [extracellular] ⇌ pro L L-Proline [periplasmic]

173. 1.0D-Glutamate(cytop)=>1.0D-Glutamate(perip) (TI0000186_CYTMEM__cytmem)
   glu D D-Glutamate [CYTOPLASMIC] → glu D D-Glutamate [periplasmic]

174. 1.0L-Arginine(ext)<=>1.0L-Arginine(perip) (TI0000051_EXTMEM__outme)
   arg L L-Arginine [extracellular] ⇌ arg L L-Arginine [periplasmic]

175. 1.0H2O(cytop)+1.0ATP(cytop)+1.0L-Arginine(perip)=>1.0L-Arginine(cytop)+1.0ADP(cytop)+1.0Orthophosphate(cytop) (TO3000155_CYTMEM__cytmem)
   arg L L-Arginine [periplasmic] + atp ATP [CYTOPLASMIC] + H2O [CYTOPLASMIC] → adp ADP [CYTOPLASMIC] + pi Orthophosphate [CYTOPLASMIC] + arg L L-Arginine [CYTOPLASMIC]

176. 1.0L-Arginine(cytop)=>1.0L-Arginine(perip) (TI0000051_CYTMEM__cytmem)
   arg L L-Arginine [CYTOPLASMIC] → arg L L-Arginine [periplasmic]

177. 1.0L-Glutamate(ext)<=>1.0L-Glutamate(perip) (TI0000023_EXTMEM__outme)
   glu L L-Glutamate [extracellular] ⇌ glu L L-Glutamate [periplasmic]

178. 1.0H2O(cytop)+1.0L-Glutamate(perip)+1.0ATP(cytop)=>1.0L-Glutamate(cytop)+1.0ADP(cytop)+1.0Orthophosphate(cytop) (TO3000385_CYTMEM__cytmem)
   atp ATP [CYTOPLASMIC] + H2O [CYTOPLASMIC] + glu L L-Glutamate [periplasmic] → adp ADP [CYTOPLASMIC] + pi Orthophosphate [CYTOPLASMIC] + glu L L-Glutamate [CYTOPLASMIC]

179. 1.0L-Glutamate(cytop)=>1.0L-Glutamate(perip) (TI0000023_CYTMEM__cytmem)
   glu L L-Glutamate [CYTOPLASMIC] → glu L L-Glutamate [periplasmic]

180. 1.0L-Histidine(ext)<=>1.0L-Histidine(perip) (TI0000119_EXTMEM__outme)
   his L L-Histidine [extracellular] ⇌ his L L-Histidine [periplasmic]

181. 1.0H2O(cytop)+1.0L-Histidine(perip)+1.0ATP(cytop)=>1.0L-Histidine(cytop)+1.0ADP(cytop)+1.0Orthophosphate(cytop) (TO3001087_CYTMEM__cytmem)
   atp ATP [CYTOPLASMIC] + H2O [CYTOPLASMIC] + his L L-Histidine [periplasmic] → his L L-Histidine [CYTOPLASMIC] + adp ADP [CYTOPLASMIC] + pi Orthophosphate [CYTOPLASMIC]

182. 1.0L-Histidine(cytop)=>1.0L-Histidine(perip) (TI0000119_CYTMEM__cytmem)
   his L L-Histidine [CYTOPLASMIC] → his L L-Histidine [periplasmic]

183. 1.0L-Isoleucine(ext)<=>1.0L-Isoleucine(perip) (TI0000322_EXTMEM__outme)
   ile L L-Isoleucine [extracellular] ⇌ ile L L-Isoleucine [periplasmic]

184. 1.0H2O(cytop)+1.0L-Isoleucine(perip)+1.0ATP(cytop)=>1.0L-Isoleucine(cytop)+1.0ADP(cytop)+1.0Orthophosphate(cytop) (TO3001053_CYTMEM__cytmem)
   ile L L-Isoleucine [periplasmic] + atp ATP [CYTOPLASMIC] + H2O [CYTOPLASMIC] → adp ADP [CYTOPLASMIC] + ile L L-Isoleucine [CYTOPLASMIC] + pi Orthophosphate [CYTOPLASMIC]

185. 1.0L-Isoleucine(cytop)=>1.0L-Isoleucine(perip) (TI0000322_CYTMEM__cytmem)
   ile L L-Isoleucine [CYTOPLASMIC] → ile L L-Isoleucine [periplasmic]

186. 1.0L-Glutamate5-semialdehyde(cytop)=>1.0L-Glutamate5-semialdehyde(perip) (TI0000858_CYTMEM__cytmem)
   glu5sa_L-Glutamate 5-semialdehyde_C5H9NO3 [CYTOPLASMIC] → glu5sa_L-Glutamate 5-semialdehyde_C5H9NO3 [periplasmic]

187. 1.0H2O(ext)<=>1.0H2O(perip) (TI3000001_EXTMEM__outme)
   H2O [extracellular] ⇌ H2O [periplasmic]

188. 1.0H2O(cytop)+1.0ProtoporphyrinogenIX(perip)+1.0ATP(cytop)=>1.0ProtoporphyrinogenIX(cytop)+1.0ADP(cytop)+1.0Orthophosphate(cytop) (TO3002167_CYTMEM__cytmem)
   pppg9_Protoporphyrinogen IX_C34H40N4O4 [periplasmic] + atp ATP [CYTOPLASMIC] + H2O [CYTOPLASMIC] → adp ADP [CYTOPLASMIC] + pi Orthophosphate [CYTOPLASMIC] + pppg9_Protoporphyrinogen IX_C34H40N4O4 [CYTOPLASMIC]

189. 1.0N-(5\'-Phospho-D-1\'-ribulosylformimino)-5-amino-1-(5\'\'-phospho-D-ribosyl)-4-imidazolecarboxamide(perip)<=>1.0N-(5\'-Phospho-D-1\'-ribulosylformimino)-5-amino-1-(5\'\'-phospho-D-ribosyl)-4-imidazolecarboxamide(ext) (TR0002991_EXTMEM__outme)
   prlp N-(5-Phospho-D-1-ribulosylformimino)-5-amino-1-(5-phospho-D-ribosyl)-4-imidazolecarboxamide [periplasmic] ⇌ prlp N-(5-Phospho-D-1-ribulosylformimino)-5-amino-1-(5-phospho-D-ribosyl)-4-imidazolecarboxamide [extracellular]

190. 1.0L-Alanine(ext)<=>1.0L-Alanine(perip) (TI0000035_EXTMEM__outme)
   ala L L-Alanine [extracellular] ⇌ ala L L-Alanine [periplasmic]

191. 1.0H2O(cytop)+1.0ATP(cytop)+1.0L-Alanine(perip)=>1.0L-Alanine(cytop)+1.0ADP(cytop)+1.0Orthophosphate(cytop) (TO3001094_CYTMEM__cytmem)
   ala L L-Alanine [periplasmic] + atp ATP [CYTOPLASMIC] + H2O [CYTOPLASMIC] → adp ADP [CYTOPLASMIC] + ala L L-Alanine [CYTOPLASMIC] + pi Orthophosphate [CYTOPLASMIC]

192. 1.0L-Alanine(cytop)=>1.0L-Alanine(perip) (TI0000035_CYTMEM__cytmem)
   ala L L-Alanine [CYTOPLASMIC] → ala L L-Alanine [periplasmic]

193. 1.0Lauroyl-KDO2-lipidIV(A)(ext)<=>1.0Lauroyl-KDO2-lipidIV(A)(perip) (TI0003736_EXTMEM__outme)
   kdo2lipid4L_Lauroyl-KDO2-lipid IV(A)_C96H176N2O38P2 [extracellular] ⇌ kdo2lipid4L_Lauroyl-KDO2-lipid IV(A)_C96H176N2O38P2 [periplasmic]

194. 1.0Lauroyl-KDO2-lipidIV(A)(perip)<=>1.0Lauroyl-KDO2-lipidIV(A)(cytop) (TR0003736_CYTMEM__cytmem)
   kdo2lipid4L_Lauroyl-KDO2-lipid IV(A)_C96H176N2O38P2 [periplasmic] ⇌ kdo2lipid4L_Lauroyl-KDO2-lipid IV(A)_C96H176N2O38P2 [CYTOPLASMIC]

195. 1.0H2O(cytop)+1.0Lauroyl-KDO2-lipidIV(A)(cytop)+1.0ATP(cytop)=>1.0Lauroyl-KDO2-lipidIV(A)(perip)+1.0ADP(cytop)+1.0Orthophosphate(cytop) (TI3000094_CYTMEM__cytmem)
   kdo2lipid4L_Lauroyl-KDO2-lipid IV(A)_C96H176N2O38P2 [CYTOPLASMIC] + atp ATP [CYTOPLASMIC] + H2O [CYTOPLASMIC] → adp ADP [CYTOPLASMIC] + kdo2lipid4L_Lauroyl-KDO2-lipid IV(A)_C96H176N2O38P2 [periplasmic] + pi Orthophosphate [CYTOPLASMIC]

196. 1.0Lauroyl-KDO2-lipidIV(A)(cytop)=>1.0Lauroyl-KDO2-lipidIV(A)(perip) (TI0003736_CYTMEM__cytmem)
   kdo2lipid4L_Lauroyl-KDO2-lipid IV(A)_C96H176N2O38P2 [CYTOPLASMIC] → kdo2lipid4L_Lauroyl-KDO2-lipid IV(A)_C96H176N2O38P2 [periplasmic]

197. 1.02-Acyl-sn-glycero-3-phosphocholine(perip)=>1.02-Acyl-sn-glycero-3-phosphocholine(cytop) (TO0002603_CYTMEM__cytmem)
   C04233 2-Acyl-sn-glycero-3-phosphocholine C9H20NO7P(P1C9H16N2O6) [periplasmic] → C04233 2-Acyl-sn-glycero-3-phosphocholine C9H20NO7P(P1C9H16N2O6) [CYTOPLASMIC]

198. 1.0L-Tyrosine(ext)<=>1.0L-Tyrosine(perip) (TI0000069_EXTMEM__outme)
   tyr L L-Tyrosine [extracellular] ⇌ tyr L L-Tyrosine [periplasmic]

199. 1.0H2O(cytop)+1.0ATP(cytop)+1.0L-Tyrosine(perip)=>1.0ADP(cytop)+1.0Orthophosphate(cytop)+1.0L-Tyrosine(cytop) (TO3001054_CYTMEM__cytmem)
   atp ATP [CYTOPLASMIC] + H2O [CYTOPLASMIC] + tyr L L-Tyrosine [periplasmic] → adp ADP [CYTOPLASMIC] + pi Orthophosphate [CYTOPLASMIC] + tyr L L-Tyrosine [CYTOPLASMIC]

200. 1.0L-Tyrosine(cytop)=>1.0L-Tyrosine(perip) (TI0000069_CYTMEM__cytmem)
   tyr L L-Tyrosine [CYTOPLASMIC] → tyr L L-Tyrosine [periplasmic]

201. 1.0L-Aspartate(ext)<=>1.0L-Aspartate(perip) (TI0000041_EXTMEM__outme)
   asp L L-Aspartate [extracellular] ⇌ asp L L-Aspartate [periplasmic]

202. 1.0H2O(cytop)+1.0ATP(cytop)+1.0L-Aspartate(perip)=>1.0L-Aspartate(cytop)+1.0ADP(cytop)+1.0Orthophosphate(cytop) (TO3000382_CYTMEM__cytmem)
   atp ATP [CYTOPLASMIC] + H2O [CYTOPLASMIC] + asp L L-Aspartate [periplasmic] → adp ADP [CYTOPLASMIC] + asp L L-Aspartate [CYTOPLASMIC] + pi Orthophosphate [CYTOPLASMIC]

203. 1.0L-Aspartate(cytop)=>1.0L-Aspartate(perip) (TI0000041_CYTMEM__cytmem)
   asp L L-Aspartate [CYTOPLASMIC] → asp L L-Aspartate [periplasmic]

204. 1.0S-Adenosyl-L-homocysteine(cytop)=>1.0S-Adenosyl-L-homocysteine(perip) (TI0000019_CYTMEM__cytmem)
   ahcys S-Adenosyl-L-homocysteine [CYTOPLASMIC] → ahcys S-Adenosyl-L-homocysteine [periplasmic]

205. 1.0Amylose(perip)<=>1.0Amylose(ext) (TR0011735_EXTMEM__outme)
   C00718 Amylose (C6H10O5)n [periplasmic] ⇌ C00718 Amylose (C6H10O5)n [extracellular]

206. 1.0Biomass(ext)<=>1.0Biomass(cytop) (TR_Biomass__outme)
   e-Biomass e-Biomass null [extracellular] ⇌ e-Biomass e-Biomass null [CYTOPLASMIC]

207. 1.0Orotate(perip)<=>1.0Orotate(ext) (TR1900028_EXTMEM__outme)
   orot Orotate [periplasmic] ⇌ orot Orotate [extracellular]

208. 1.0D-Alanine(cytop)=>1.0D-Alanine(perip) (TI0000117_CYTMEM__cytmem)
   ala D D-Alanine [CYTOPLASMIC] → ala D D-Alanine [periplasmic]